Degradation of aromatic compounds - Acinetobacter sp. C26M
KEGG pathway accz01220
Organism: Acinetobacter sp. C26M
The steps and any description are KEGG's general ones. This genome's genes are matched to them by orthology.
Only part of this genome's gene assignments is listed here.
Class: Pathway map

## Catechol ortho-cleavage, catechol => 3-oxoadipate (module M00568, partly present)
1) Catechol => cis,cis-Muconate. Catechol + Oxygen <=> cis,cis-Muconate (R00817, EC 1.13.11.1). Catalysed by catechol 1,2-dioxygenase: catA (NDN11_05340).
2) cis,cis-Muconate => (S)-5-Oxo-2,5-dihydrofuran-2-acetate. Reaction R06989.
3) (S)-5-Oxo-2,5-dihydrofuran-2-acetate <=> 2-Oxo-2,3-dihydrofuran-5-acetate (R06990, EC 5.3.3.4). Catalysed by muconolactone D-isomerase: catC (NDN11_05345).
4) 2-Oxo-2,3-dihydrofuran-5-acetate => 3-Oxoadipate. 2-Oxo-2,3-dihydrofuran-5-acetate + H2O <=> 3-Oxoadipate (R02991, EC 3.1.1.24). Catalysed by 3-oxoadipate enol-lactonase: pcaD (NDN11_05320).

## Further reactions
- Benzoate => (1R,6S)-1,6-Dihydroxycyclohexa-2,4-diene-1-carboxylate. Benzoate + NADH + H+ + Oxygen <=> (1R,6S)-1,6-Dihydroxycyclohexa-2,4-diene-1-carboxylate + NAD+ (R05621, EC 1.14.12.10). Catalysed by benzoate/toluate 1,2-dioxygenase subunit beta: benB (NDN11_04070).
- Toluate => cis-1,2-Dihydroxy-4-methylcyclohexa-3,5-diene-1-carboxylate. Toluate + Oxygen + NADH + H+ <=> cis-1,2-Dihydroxy-4-methylcyclohexa-3,5-diene-1-carboxylate + NAD+ (R05290, EC 1.14.12.-). Catalysed by benzoate/toluate 1,2-dioxygenase subunit beta: benB.
- o-Toluate => 1,2-Dihydroxy-6-methylcyclohexa-3,5-dienecarboxylate. o-Toluate + Oxygen + NADH + H+ <=> 1,2-Dihydroxy-6-methylcyclohexa-3,5-dienecarboxylate + NAD+ (R05428, EC 1.14.12.-). Catalysed by benzoate/toluate 1,2-dioxygenase subunit beta: benB.
- m-Methylbenzoate => 1,6-Dihydroxy-5-methylcyclohexa-2,4-dienecarboxylate. m-Methylbenzoate + NADH + Oxygen + H+ <=> 1,6-Dihydroxy-5-methylcyclohexa-2,4-dienecarboxylate + NAD+ (R05665, EC 1.14.12.-). Catalysed by benzoate/toluate 1,2-dioxygenase subunit beta: benB.
- 4-Methylcatechol => 3-Methyl-cis,cis-hexadienedioate. 4-Methylcatechol + Oxygen <=> 3-Methyl-cis,cis-hexadienedioate (R05299, EC 1.13.11.1). Catalysed by catechol 1,2-dioxygenase: catA.
- Toluate => cis-1,2-Dihydroxy-4-methylcyclohexa-3,5-diene-1-carboxylate. Toluate + Oxygen + NADPH + H+ <=> cis-1,2-Dihydroxy-4-methylcyclohexa-3,5-diene-1-carboxylate + NADP+ (R05291, EC 1.14.12.-). Catalysed by benzoate/toluate 1,2-dioxygenase subunit beta: benB.
- 3,4-Dihydroxybenzoate => 3-Carboxy-cis,cis-muconate. 3,4-Dihydroxybenzoate + Oxygen <=> 3-Carboxy-cis,cis-muconate (R01631, EC 1.13.11.3). Catalysed by protocatechuate 3,4-dioxygenase, beta subunit: pcaH (NDN11_06810).
- 4-Hydroxybenzoate => 3,4-Dihydroxybenzoate. 4-Hydroxybenzoate + Oxygen + NADPH + H+ <=> 3,4-Dihydroxybenzoate + NADP+ + H2O (R01298, EC 1.14.13.2). Catalysed by p-hydroxybenzoate 3-monooxygenase: pobA (NDN11_09760).
- Benzoate => (1R,6S)-1,6-Dihydroxycyclohexa-2,4-diene-1-carboxylate. Benzoate + NADPH + H+ + Oxygen <=> (1R,6S)-1,6-Dihydroxycyclohexa-2,4-diene-1-carboxylate + NADP+ (R05622, EC 1.14.12.10). Catalysed by benzoate/toluate 1,2-dioxygenase subunit beta: benB.
- 2-Fluorobenzoate => 6-Fluorocyclohexadiene-cis,cis-1,2-diol-1-carboxylate. 2-Fluorobenzoate + NADH + H+ + Oxygen <=> 6-Fluorocyclohexadiene-cis,cis-1,2-diol-1-carboxylate + NAD+ (R08101, EC 1.14.12.10). Catalysed by benzoate/toluate 1,2-dioxygenase subunit beta: benB.
- 3-Fluorobenzoate => 5-Fluorocyclohexadiene-cis,cis-1,2-diol-1-carboxylate. 3-Fluorobenzoate + NADH + H+ + Oxygen <=> 5-Fluorocyclohexadiene-cis,cis-1,2-diol-1-carboxylate + NAD+ (R08109, EC 1.14.12.10). Catalysed by benzoate/toluate 1,2-dioxygenase subunit beta: benB.
- 4-Fluorobenzoate => 4-Fluorocyclohexadiene-cis,cis-1,2-diol-1-carboxylate. 4-Fluorobenzoate + NADH + H+ + Oxygen <=> 4-Fluorocyclohexadiene-cis,cis-1,2-diol-1-carboxylate + NAD+ (R08110, EC 1.14.12.10). Catalysed by benzoate/toluate 1,2-dioxygenase subunit beta: benB.
